One subsystem of Lactobacillus sp. wkB10 (Tjmoutinho/Lactobacillus), a genome-scale metabolic model of Lactobacillus sp. wkB10: 33 reactions and 27 genes.
The model file names no subsystems; reactions are grouped by the subsystem or pathway that their identifiers have in BiGG, VMH, KEGG or MetaCyc, so a group may be only a fragment of its pathway.

reaction | equation | compartment | EC | gene rule | PMID
ATP:CMP phosphotransferase | ATP + CMP + H+ ⇌ ADP + CDP | cytosol | 2.7.4.14, 2.7.4.25 | 1545701_._3_._peg_._897 | -
ATP:dCMP phosphotransferase | ATP + H+ + dCMP ⇌ ADP + dCDP | cytosol | 2.7.4.14, 2.7.4.25 | 1545701_._3_._peg_._897 | -
dCMP aminohydrolase | H2O + H+ + dCMP → NH3 + dUMP | cytosol | 3.5.4.12 | 1545701_._3_._peg_._347 | -
ATP:deoxyuridine 5'-phosphotransferase | ATP + Deoxyuridine ⇌ ADP + H+ + dUMP | cytosol | 2.7.1.21 | 1545701_._3_._peg_._1724 | -
ATP:dUMP phosphotransferase | ATP + H+ + dUMP ⇌ ADP + dUDP | cytosol | 2.7.4.4, 2.7.4.9 | 1545701_._3_._peg_._1769 | -
(S)-Dihydroorotate amidohydrolase | H2O + S-Dihydroorotate ⇌ H+ + N-Carbamoyl-L-aspartate | cytosol | 3.5.2.3 | 1545701_._3_._peg_._1797 | -
ITP:cytidine 5'-phosphotransferase | ITP + Cytidine ⇌ CMP + H+ + IDP | cytosol | 2.7.1.48 | 1545701_._3_._peg_._897 | -
ITP:uridine 5'-phosphotransferase | ITP + Uridine ⇌ H+ + IDP + UMP | cytosol | 2.7.1.48 | 1545701_._3_._peg_._13 | -
GTP:uridine 5'-phosphotransferase | GTP + Uridine ⇌ GDP + H+ + UMP | cytosol | 2.7.1.48 | 1545701_._3_._peg_._13 | -
ATP:UMP phosphotransferase | ATP + H+ + UMP ⇌ ADP + UDP | cytosol | 2.7.4.14, 2.7.4.22, 2.7.4.4 | 1545701_._3_._peg_._1393 or 1545701_._3_._peg_._1769 | -
ATP:uridine 5'-phosphotransferase | ATP + Uridine ⇌ ADP + H+ + UMP | cytosol | 2.7.1.48 | 1545701_._3_._peg_._13 | -
GTP:cytidine 5'-phosphotransferase | GTP + Cytidine ⇌ GDP + CMP + H+ | cytosol | 2.7.1.-, 2.7.1.48 | 1545701_._3_._peg_._13 | -
2',3'-Cyclic CMP 3'-nucleotidohydrolase | H2O + 2',3'-Cyclic CMP → H+ + 3'-CMP | cytosol | 3.1.4.16 | 1545701_._3_._peg_._910 | -
2',3'-Cyclic UMP 3'-nucleotidohydrolase | H2O + 2',3'-Cyclic UMP → H+ + 3'-UMP | cytosol | 3.1.4.16 | 1545701_._3_._peg_._910 | -
UTP:L-glutamine amido-ligase (ADP-forming) | H2O + ATP + L-Glutamine + UTP → ADP + Phosphate + L-Glutamate + CTP + 2 H+ | cytosol | 6.3.4.2 | 1545701_._3_._peg_._298 | -
UTP:ammonia ligase(ADP-forming) | ATP + NH3 + UTP ⇌ ADP + Phosphate + CTP + 2 H+ | cytosol | 6.3.4.2 | 1545701_._3_._peg_._298 | -
2'-Deoxyuridine 5'-triphosphate:oxydized-thioredoxin 2'-oxidoreductase | CTP + trdrd → H2O + dCTP + trdox | cytosol | 1.17.4.2 | - | -
NADPH:oxidized-thioredoxin oxidoreductase | NADPH + H+ + trdox ⇌ NADP + trdrd | cytosol | 1.6.4.5, 1.8.1.9 | 1545701_._3_._peg_._1536 or 1545701_._3_._peg_._164 | -
hydrogen-carbonate:L-glutamine amido-ligase (ADP-forming, carbamate-phosphorylating) | H2O + 2 ATP + L-Glutamine + H2CO3 → 2 ADP + Phosphate + L-Glutamate + 2 H+ + Carbamoylphosphate | cytosol | 6.3.5.5 | (1545701_._3_._peg_._1795 or 1545701_._3_._peg_._864) and (1545701_._3_._peg_._1796 or 1545701_._3_._peg_._863) | -
Carbamoyl-phosphate:L-aspartate carbamoyltransferase | L-Aspartate + Carbamoylphosphate → Phosphate + H+ + N-Carbamoyl-L-aspartate | cytosol | 2.1.3.2 | 1545701_._3_._peg_._1798 or 1545701_._3_._peg_._177 | -
ATP:cytidine 5'-phosphotransferase | ATP + Cytidine ⇌ ADP + CMP + H+ | cytosol | 2.7.1.-, 2.7.1.213, 2.7.1.48 | 1545701_._3_._peg_._13 | -
UTP:cytidine 5'-phosphotransferase | UTP + Cytidine ⇌ UDP + CMP + H+ | cytosol | 2.7.1.48 | 1545701_._3_._peg_._13 | -
ATP:thymidine 5'-phosphotransferase | ATP + Thymidine ⇌ ADP + H+ + dTMP | cytosol | 2.7.1.21 | 1545701_._3_._peg_._1724 | -
ATP:dTMP phosphotransferase | ATP + H+ + dTMP ⇌ ADP + dTDP | cytosol | 2.7.4.12, 2.7.4.13, 2.7.4.9 | 1545701_._3_._peg_._1316 | -
Deoxycytidine aminohydrolase | H2O + H+ + Deoxycytidine → NH3 + Deoxyuridine | cytosol | 3.5.4.14, 3.5.4.5 | 1545701_._3_._peg_._1777 | -
Cytidine aminohydrolase | H2O + H+ + Cytidine → NH3 + Uridine | cytosol | 3.5.4.5 | 1545701_._3_._peg_._1777 | -
Uridine:phosphate alpha-D-ribosyltransferase | Phosphate + Uridine ⇌ Uracil + Ribose 1-phosphate | cytosol | 2.4.2.2, 2.4.2.3 | 1545701_._3_._peg_._1889 | -
uracil hydro-lyase (adding D-ribose 5-phosphate;pseudouridine-5'-phosphate-forming) | Uracil + ribose-5-phosphate → H2O + Pseudouridine 5'-phosphate | cytosol | 3.2.-.-, 4.2.1.70 | 1545701_._3_._peg_._862 and 1545701_._3_._peg_._900 | -
UMP:diphosphate phospho-alpha-D-ribosyltransferase | Uracil + PRPP → PPi + H+ + UMP | cytosol | 2.4.2.9 | 1545701_._3_._peg_._1720 and 1545701_._3_._peg_._1799 | -
dUTP nucleotidohydrolase | H2O + dUTP → PPi + 2 H+ + dUMP | cytosol | 3.6.1.19, 3.6.1.23 | 1545701_._3_._peg_._1347 | -
(S)-dihydroorotate:NAD+ oxidoreductase | NAD + S-Dihydroorotate → NADH + H+ + Orotate | cytosol | 1.3.1.14, 1.3.3.2 | - | -
Orotidine-5'-phosphate:diphosphate phospho-alpha-D-ribosyl-transferase | PRPP + Orotate → PPi + H+ + Orotidylic acid | cytosol | 2.4.2.10 | 1545701_._3_._peg_._1802 | -
orotidine-5'-phosphate carboxy-lyase (UMP-forming) | H+ + Orotidylic acid → CO2 + UMP | cytosol | 4.1.1.23 | 1545701_._3_._peg_._1801 | -

Subsystem: Pyrimidine metabolism